Alternate Carbon Metabolism in Pseudomonas putida KT2440
Subsystem of m9-EX_fru_e:1.32Context_Model (extrevaro/e-merlin), a genome-scale metabolic model of Pseudomonas putida KT2440. It holds 46 reactions and 69 genes.
The model file names no subsystems; reactions are grouped by the subsystem or pathway that their identifiers have in BiGG, VMH, KEGG or MetaCyc, so a group may be only a fragment of its pathway.

1. Allantoate amidohydrolase (ALLTAMH), EC 3.5.3.9
   Allantoate + 2 H2O + 2 H+ -> CO2 + 2 Ammonium + (-)-Ureidoglycolate  (cytosol)
   Genes: PP_0614 or PP_3530 or PP_4034

2. Altronate hydrolase (ALTRH), EC 4.2.1.7
   D-Altronate -> 2-Dehydro-3-deoxy-D-gluconate + H2O  (cytosol)
   Genes: PP_2834

3. Arginine deiminase (ARGDr), EC 3.5.3.6
   L-Arginine + H2O -> L-Citrulline + Ammonium  (cytosol)
   Genes: PP_1001

4. Cytidine hydrolase (CYTDH), EC 3.2.2.3, 3.2.2.8
   Cytidine + H2O -> Cytosine + D-Ribose  (cytosol)
   Genes: PP_2460

5. Ribokinase (RBK), EC 2.7.1.15
   ATP C10H12N5O13P3 + D-Ribose -> ADP C10H12N5O10P2 + H+ + Alpha-D-Ribose 5-phosphate  (cytosol)
   Genes: PP_2458

6. Phosphopentomutase (PPM), EC 5.4.2, 5.4.2.2, 5.4.2.7
   Alpha-D-Ribose 1-phosphate <-> Alpha-D-Ribose 5-phosphate  (cytosol)
   Genes: PP_1777 or PP_5288

7. 2,3-dehydroadipyl-CoA hydratase (DHACOAH), EC 4.2.1.17
   2,3-dehydroadipyl-CoA + H2O <-> (3S)-3-Hydroxyadipyl-CoA  (cytosol)
   Genes: PP_3284

8. 3-hydroxyadipyl-CoA dehydrogenase (NAD+) (HADPCOADH3), EC 1.1.1.157, 1.1.1.35
   (3S)-3-Hydroxyadipyl-CoA + NAD+ <-> H+ + NADH + 3-Oxoadipyl-CoA  (cytosol)
   Genes: PP_3282

9. Fructose-1-phosphate kinase (FRUK), EC 2.7.1.56
   ATP C10H12N5O13P3 + D-Fructose 1-phosphate -> ADP C10H12N5O10P2 + D-Fructose 1,6-bisphosphate + H+  (cytosol)
   Genes: PP_0794

10. Glycerol-2-phosphate phosphatase (G2PP), EC 3.1.3.19
   Glycerol 2-phosphate + H2O -> Glycerol + Phosphate  (cytosol)
   Genes: PP_0838

11. Glycerol kinase (GLYK), EC 2.7.1.30
   ATP C10H12N5O13P3 + Glycerol -> ADP C10H12N5O10P2 + Glycerol 3-phosphate + H+  (cytosol)
   Genes: PP_1075

12. Glycerol-3-phosphate dehydrogenase (NADP) (G3PD2), EC 1.1.1.94
   Glycerol 3-phosphate + NADP+ <-> Dihydroxyacetone phosphate + H+ + NADPH  (cytosol)
   Genes: PP_4169

13. Alcohol dehydrogenase (glycerol) (ALCD19), EC 1.1.1.21, 1.1.1.72
   D-Glyceraldehyde + H+ + NADH <-> Glycerol + NAD+  (cytosol)
   Genes: PP_0545 or PP_1616 or PP_2694

14. Galactarate dehydratase (GALCTD), EC 4.2.1.42
   D-Galactarate -> 5-Dehydro-4-deoxy-D-glucarate + H2O  (cytosol)
   Genes: PP_3601

15. Gamma-glutamyl-gamma-aminobutyric acid hydrolase (GGGABAH), EC 3.5.1.94
   Gamma-glutamyl-gamma aminobutyric acid + H2O -> 4-Aminobutanoate + L-Glutamate  (cytosol)
   Genes: PP_1842 or PP_2179 or PP_3598 or PP_5298

16. Gamma glutamyl putrescine synthase (GGPTRCS), EC 6.3.1.11
   ATP C10H12N5O13P3 + L-Glutamate + Putrescine -> ADP C10H12N5O10P2 + Gamma-glutamyl-putrescine + H+ + Phosphate  (cytosol)
   Genes: PP_2178 or PP_3148 or PP_4399 or PP_4547 or PP_5183 or PP_5184 or PP_5299

17. Gamma glutamyl putrescine oxidase (GGPTRCO)
   Gamma-glutamyl-putrescine + H2O + O2 -> Gamma-glutamyl-gamma-butyraldehyde + Hydrogen peroxide + Ammonium  (cytosol)
   Genes: PP_2448 or PP_3146 or PP_4020 or PP_4548 or PP_5273

18. Glucarate dehydratase (GLCRD), EC 4.2.1.40
   D-Glucarate -> 5-Dehydro-4-deoxy-D-glucarate + H2O  (cytosol)
   Genes: PP_4757

19. Gluconokinase (GNK), EC 2.7.1.12
   ATP C10H12N5O13P3 + D-Gluconate -> 6-Phospho-D-gluconate + ADP C10H12N5O10P2 + H+  (cytosol)
   Genes: PP_3416

20. Hydroxypyruvate reductase (NADPH) (HPYRRy), EC 1.1.1, 1.1.1.79, 1.1.1.81
   H+ + Hydroxypyruvate + NADPH -> (R)-Glycerate + NADP+  (cytosol)
   Genes: PP_4300

21. Lactaldehyde dehydrogenase (LCADi), EC 1.2.1.22
   H2O + L-Lactaldehyde + NAD+ -> 2 H+ + L-Lactate + NADH  (cytosol)
   Genes: PP_0545 or PP_2694

22. 3-Methylbutanoyl-CoA:(acceptor) 2,3-oxidoreductase (MBCOAi), EC 1.3.8.4, 1.3.8.7, 1.3.99.10
   FAD + Isovaleryl-CoA -> 3-Methylbut-2-enoyl-CoA + FADH2  (cytosol)
   Genes: PP_4064

23. 2-methylcitrate synthase (MCITS), EC 2.3.3.5
   H2O + Oxaloacetate + Propanoyl-CoA -> 2-Methylcitrate + CoA + H+  (cytosol)
   Genes: PP_2335

24. 2-methylcitrate dehydratase (MCITD), EC 4.2.1.79
   2-Methylcitrate -> Cis-2-Methylaconitate + H2O  (cytosol)
   Genes: PP_2338

25. 2-methylisocitrate dehydratase (MICITDr), EC 4.2.1.99
   Cis-2-Methylaconitate + H2O <-> Methylisocitrate  (cytosol)
   Genes: PP_2336

26. Oxepin-CoA hydrolase/ 3-oxo-5,6-dehydrosuberyl-CoA semialdehyde dehydrogenase (NADP+) (OXCOAHDH)
   2-oxepin-2(3H)-ylideneacetyl-CoA + 2 H2O + NADP+ -> 3-oxo-5,6-dehydrosuberyl-CoA + 2 H+ + NADPH  (cytosol)
   Genes: PP_3270

27. Phosphoglycolate phosphatase (PGLYCP), EC 3.1.3.18
   2-Phosphoglycolate + H2O -> Glycolate C2H3O3 + Phosphate  (cytosol)
   Genes: PP_0416 or PP_1764

28. Phosphoglucomutase (PGMT), EC 5.4.2.2, 5.4.2.5, 5.4.2.8
   D-Glucose 1-phosphate <-> D-Glucose 6-phosphate  (cytosol)
   Genes: PP_1777 or PP_3578 or PP_5288

29. Phosphomannomutase (PMANM), EC 5.4.2.8
   D-Mannose 1-phosphate <-> D-Mannose 6-phosphate  (cytosol)
   Genes: PP_1777 or PP_5288

30. Phosphate acetyltransferase (PTA2), EC 2.3.1.222, 2.3.1.8
   Phosphate + Propanoyl-CoA -> CoA + Propanoyl phosphate  (cytosol)
   Genes: PP_0774

31. Ribose 1-phosphokinase (R1PK)
   ATP C10H12N5O13P3 + Alpha-D-Ribose 1-phosphate -> ADP C10H12N5O10P2 + H+ + D-Ribose 1,5-bisphosphate  (cytosol)

32. Ribose-1,5-bisphosphokinase (R15BPK), EC 2.7.4.23
   ATP C10H12N5O13P3 + D-Ribose 1,5-bisphosphate -> ADP C10H12N5O10P2 + 5-Phospho-alpha-D-ribose 1-diphosphate  (cytosol)
   Genes: PP_4469

33. Taurine dioxygenase (TAUDO), EC 1.14.11.17
   2-Oxoglutarate + O2 + Taurine C2H7NO3S -> Aminoacetaldehyde + CO2 + H+ + Sulfite + Succinate  (cytosol)
   Genes: PP_0169 or PP_0230

34. Propanoyl-CoA: succinate CoA-transferase (PPCSCT), EC 2.8.3.1
   Propanoyl-CoA + Succinate -> Propionate (n-C3:0) + Succinyl-CoA  (cytosol)
   Genes: PP_0154

35. UDPglucose 4-epimerase (UDPG4E), EC 5.1.3.2
   UDPglucose <-> UDPgalactose  (cytosol)
   Genes: PP_0551 or PP_1803 or PP_3129

36. Uridine hydrolase (URIH), EC 3.2.2.3
   H2O + Uridine -> D-Ribose + Uracil  (cytosol)
   Genes: PP_2460

37. Acyl-CoA dehydrogenase (pentanoyl-CoA) (VCOAD)
   FAD + Pentanoyl-CoA <-> FADH2 + Pent-2-enoyl-CoA  (cytosol)
   Genes: PP_1893 or PP_2216

38. Arabinose-5-phosphate isomerase (A5PISO), EC 5.3.1.13
   D-Ribulose 5-phosphate <-> D-Arabinose 5-phosphate  (cytosol)
   Genes: PP_0957 or PP_1806

39. Adenosine hydrolase (ADNUC), EC 3.2.2.1, 3.2.2.7, 3.2.2.8
   Adenosine + H2O -> Adenine + D-Ribose  (cytosol)
   Genes: PP_2460

40. Aldehyde dehydrogenase (phenylacetaldehyde, NAD) (ALDD19xr), EC 1.2.1.39, 1.2.1.5
   H2O + NAD+ + Phenylacetaldehyde -> 2 H+ + NADH + Phenylacetic acid  (cytosol)
   Genes: PP_2680 or (PP_3463 and PP_3464 and PP_3465)

41. Phenylacetate-CoA ligase (PACCOAL), EC 6.2.1.30
   ATP C10H12N5O13P3 + CoA + Phenylacetic acid -> AMP C10H12N5O7P + Phenylacetyl-CoA + Diphosphate  (cytosol)
   Genes: PP_3279

42. Aldehyde dehydrogenase (acetaldehyde, NAD) (ALDD2x), EC 1.2.1.3, 1.2.1.5
   Acetaldehyde + H2O + NAD+ -> Acetate + 2 H+ + NADH  (cytosol)
   Genes: PP_0545 or PP_2589 or PP_2694

43. Maltooligosyltrehalose trehalohydrolase (maltosyltrehalose) (MOTH1)
   H2O + Maltosyltrehalose -> Maltose C12H22O11 + Trehalose  (cytosol)
   Genes: PP_4051

44. Maltose trehalose isomerase (MTI), EC 5.4.99.16
   Trehalose <-> Maltose C12H22O11  (cytosol)
   Genes: PP_2918 or PP_4059

45. Amylomaltase (maltotriose) (AMALT1), EC 2.4.1.25
   Maltose C12H22O11 + Maltotriose C18H32O16 <-> D-Glucose + Maltotetraose  (cytosol)
   Genes: PP_4052

46. Maltooligosyltrehalose synthase (maltotetraose) (MOTS1)
   Maltotetraose -> Maltosyltrehalose  (cytosol)
   Genes: PP_4053